Transport in Saccharomyces cerevisiae S288C (part 46 of 47)
Subsystem of modelSCE_Glucoseoxidase (edkerk/pcSecYeastSpecies), a genome-scale metabolic model of Saccharomyces cerevisiae S288C. It holds 9745 reactions and 290 genes.
The model file names no subsystems; reactions are grouped by the subsystem or pathway that their identifiers have in BiGG, VMH, KEGG or MetaCyc, so a group may be only a fragment of its pathway.

9493. phosphatidyl-L-serine (1-16:1, 2-16:1) transport, ER membrane-cell envelope (r_3894_rvs)
   phosphatidyl-L-serine (1-16:1, 2-16:1) [cell envelope] -> phosphatidyl-L-serine (1-16:1, 2-16:1) [endoplasmic reticulum membrane]
   Genes: NEO1

9494. phosphatidyl-L-serine (1-16:1, 2-16:1) [endoplasmic reticulum membrane] SLIME rxn (r_3980)
   phosphatidyl-L-serine (1-16:1, 2-16:1) [endoplasmic reticulum membrane] -> 0.508826 C16:1 chain [cytoplasm] + 0.731948 phosphatidyl-L-serine backbone [endoplasmic reticulum membrane]

9495. phosphatidyl-L-serine (1-18:0, 2-16:1) transport, ER membrane-Golgi membrane (r_3815_1_fwd)
   phosphatidyl-L-serine (1-18:0, 2-16:1) [endoplasmic reticulum membrane] -> phosphatidyl-L-serine (1-18:0, 2-16:1) [Golgi membrane]
   Genes: NEO1

9496. phosphatidyl-L-serine (1-18:0, 2-16:1) transport, ER membrane-Golgi membrane (r_3815_1_rvs)
   phosphatidyl-L-serine (1-18:0, 2-16:1) [Golgi membrane] -> phosphatidyl-L-serine (1-18:0, 2-16:1) [endoplasmic reticulum membrane]
   Genes: NEO1

9497. phosphatidyl-L-serine (1-18:0, 2-16:1) transport, ER membrane-Golgi membrane (r_3815_2_fwd)
   phosphatidyl-L-serine (1-18:0, 2-16:1) [endoplasmic reticulum membrane] -> phosphatidyl-L-serine (1-18:0, 2-16:1) [Golgi membrane]
   Genes: DNF3

9498. phosphatidyl-L-serine (1-18:0, 2-16:1) transport, ER membrane-Golgi membrane (r_3815_2_rvs)
   phosphatidyl-L-serine (1-18:0, 2-16:1) [Golgi membrane] -> phosphatidyl-L-serine (1-18:0, 2-16:1) [endoplasmic reticulum membrane]
   Genes: DNF3

9499. phosphatidyl-L-serine (1-18:0, 2-16:1) transport, ER membrane-vacuolar membrane (r_3847)
   phosphatidyl-L-serine (1-18:0, 2-16:1) [endoplasmic reticulum membrane] <-> phosphatidyl-L-serine (1-18:0, 2-16:1) [vacuolar membrane]

9500. phosphatidyl-L-serine (1-18:0, 2-16:1) transport, ER membrane-cell envelope (r_3895_fwd)
   phosphatidyl-L-serine (1-18:0, 2-16:1) [endoplasmic reticulum membrane] -> phosphatidyl-L-serine (1-18:0, 2-16:1) [cell envelope]
   Genes: NEO1

9501. phosphatidyl-L-serine (1-18:0, 2-16:1) transport, ER membrane-cell envelope (r_3895_rvs)
   phosphatidyl-L-serine (1-18:0, 2-16:1) [cell envelope] -> phosphatidyl-L-serine (1-18:0, 2-16:1) [endoplasmic reticulum membrane]
   Genes: NEO1

9502. phosphatidyl-L-serine (1-18:0, 2-16:1) [endoplasmic reticulum membrane] SLIME rxn (r_3981)
   phosphatidyl-L-serine (1-18:0, 2-16:1) [endoplasmic reticulum membrane] -> 0.284483 C18:0 chain [cytoplasm] + 0.254413 C16:1 chain [cytoplasm] + 0.762018 phosphatidyl-L-serine backbone [endoplasmic reticulum membrane]

9503. phosphatidyl-L-serine (1-18:1, 2-16:1) transport, ER membrane-Golgi membrane (r_3816_1_fwd)
   phosphatidyl-L-serine (1-18:1, 2-16:1) [endoplasmic reticulum membrane] -> phosphatidyl-L-serine (1-18:1, 2-16:1) [Golgi membrane]
   Genes: NEO1

9504. phosphatidyl-L-serine (1-18:1, 2-16:1) transport, ER membrane-Golgi membrane (r_3816_1_rvs)
   phosphatidyl-L-serine (1-18:1, 2-16:1) [Golgi membrane] -> phosphatidyl-L-serine (1-18:1, 2-16:1) [endoplasmic reticulum membrane]
   Genes: NEO1

9505. phosphatidyl-L-serine (1-18:1, 2-16:1) transport, ER membrane-Golgi membrane (r_3816_2_fwd)
   phosphatidyl-L-serine (1-18:1, 2-16:1) [endoplasmic reticulum membrane] -> phosphatidyl-L-serine (1-18:1, 2-16:1) [Golgi membrane]
   Genes: DNF3

9506. phosphatidyl-L-serine (1-18:1, 2-16:1) transport, ER membrane-Golgi membrane (r_3816_2_rvs)
   phosphatidyl-L-serine (1-18:1, 2-16:1) [Golgi membrane] -> phosphatidyl-L-serine (1-18:1, 2-16:1) [endoplasmic reticulum membrane]
   Genes: DNF3

9507. phosphatidyl-L-serine (1-18:1, 2-16:1) transport, ER membrane-vacuolar membrane (r_3848)
   phosphatidyl-L-serine (1-18:1, 2-16:1) [endoplasmic reticulum membrane] <-> phosphatidyl-L-serine (1-18:1, 2-16:1) [vacuolar membrane]

9508. phosphatidyl-L-serine (1-18:1, 2-16:1) transport, ER membrane-cell envelope (r_3896_fwd)
   phosphatidyl-L-serine (1-18:1, 2-16:1) [endoplasmic reticulum membrane] -> phosphatidyl-L-serine (1-18:1, 2-16:1) [cell envelope]
   Genes: NEO1

9509. phosphatidyl-L-serine (1-18:1, 2-16:1) transport, ER membrane-cell envelope (r_3896_rvs)
   phosphatidyl-L-serine (1-18:1, 2-16:1) [cell envelope] -> phosphatidyl-L-serine (1-18:1, 2-16:1) [endoplasmic reticulum membrane]
   Genes: NEO1

9510. phosphatidyl-L-serine (1-18:1, 2-16:1) [endoplasmic reticulum membrane] SLIME rxn (r_3982)
   phosphatidyl-L-serine (1-18:1, 2-16:1) [endoplasmic reticulum membrane] -> 0.254413 C16:1 chain [cytoplasm] + 0.282467 C18:1 chain [cytoplasm] + 0.760002 phosphatidyl-L-serine backbone [endoplasmic reticulum membrane]

9511. phosphatidyl-L-serine (1-16:0, 2-18:1) transport, ER membrane-Golgi membrane (r_3817_1_fwd)
   phosphatidyl-L-serine (1-16:0, 2-18:1) [endoplasmic reticulum membrane] -> phosphatidyl-L-serine (1-16:0, 2-18:1) [Golgi membrane]
   Genes: NEO1

9512. phosphatidyl-L-serine (1-16:0, 2-18:1) transport, ER membrane-Golgi membrane (r_3817_1_rvs)
   phosphatidyl-L-serine (1-16:0, 2-18:1) [Golgi membrane] -> phosphatidyl-L-serine (1-16:0, 2-18:1) [endoplasmic reticulum membrane]
   Genes: NEO1

9513. phosphatidyl-L-serine (1-16:0, 2-18:1) transport, ER membrane-Golgi membrane (r_3817_2_fwd)
   phosphatidyl-L-serine (1-16:0, 2-18:1) [endoplasmic reticulum membrane] -> phosphatidyl-L-serine (1-16:0, 2-18:1) [Golgi membrane]
   Genes: DNF3

9514. phosphatidyl-L-serine (1-16:0, 2-18:1) transport, ER membrane-Golgi membrane (r_3817_2_rvs)
   phosphatidyl-L-serine (1-16:0, 2-18:1) [Golgi membrane] -> phosphatidyl-L-serine (1-16:0, 2-18:1) [endoplasmic reticulum membrane]
   Genes: DNF3

9515. phosphatidyl-L-serine (1-16:0, 2-18:1) transport, ER membrane-vacuolar membrane (r_3849)
   phosphatidyl-L-serine (1-16:0, 2-18:1) [endoplasmic reticulum membrane] <-> phosphatidyl-L-serine (1-16:0, 2-18:1) [vacuolar membrane]

9516. phosphatidyl-L-serine (1-16:0, 2-18:1) transport, ER membrane-cell envelope (r_3897_fwd)
   phosphatidyl-L-serine (1-16:0, 2-18:1) [endoplasmic reticulum membrane] -> phosphatidyl-L-serine (1-16:0, 2-18:1) [cell envelope]
   Genes: NEO1

9517. phosphatidyl-L-serine (1-16:0, 2-18:1) transport, ER membrane-cell envelope (r_3897_rvs)
   phosphatidyl-L-serine (1-16:0, 2-18:1) [cell envelope] -> phosphatidyl-L-serine (1-16:0, 2-18:1) [endoplasmic reticulum membrane]
   Genes: NEO1

9518. phosphatidyl-L-serine (1-16:0, 2-18:1) [endoplasmic reticulum membrane] SLIME rxn (r_3983)
   phosphatidyl-L-serine (1-16:0, 2-18:1) [endoplasmic reticulum membrane] -> 0.256429 C16:0 chain [cytoplasm] + 0.282467 C18:1 chain [cytoplasm] + 0.762018 phosphatidyl-L-serine backbone [endoplasmic reticulum membrane]

9519. phosphatidyl-L-serine (1-16:1, 2-18:1) transport, ER membrane-Golgi membrane (r_3818_1_fwd)
   phosphatidyl-L-serine (1-16:1, 2-18:1) [endoplasmic reticulum membrane] -> phosphatidyl-L-serine (1-16:1, 2-18:1) [Golgi membrane]
   Genes: NEO1

9520. phosphatidyl-L-serine (1-16:1, 2-18:1) transport, ER membrane-Golgi membrane (r_3818_1_rvs)
   phosphatidyl-L-serine (1-16:1, 2-18:1) [Golgi membrane] -> phosphatidyl-L-serine (1-16:1, 2-18:1) [endoplasmic reticulum membrane]
   Genes: NEO1

9521. phosphatidyl-L-serine (1-16:1, 2-18:1) transport, ER membrane-Golgi membrane (r_3818_2_fwd)
   phosphatidyl-L-serine (1-16:1, 2-18:1) [endoplasmic reticulum membrane] -> phosphatidyl-L-serine (1-16:1, 2-18:1) [Golgi membrane]
   Genes: DNF3

9522. phosphatidyl-L-serine (1-16:1, 2-18:1) transport, ER membrane-Golgi membrane (r_3818_2_rvs)
   phosphatidyl-L-serine (1-16:1, 2-18:1) [Golgi membrane] -> phosphatidyl-L-serine (1-16:1, 2-18:1) [endoplasmic reticulum membrane]
   Genes: DNF3

9523. phosphatidyl-L-serine (1-16:1, 2-18:1) transport, ER membrane-vacuolar membrane (r_3850)
   phosphatidyl-L-serine (1-16:1, 2-18:1) [endoplasmic reticulum membrane] <-> phosphatidyl-L-serine (1-16:1, 2-18:1) [vacuolar membrane]

9524. phosphatidyl-L-serine (1-16:1, 2-18:1) transport, ER membrane-cell envelope (r_3898_fwd)
   phosphatidyl-L-serine (1-16:1, 2-18:1) [endoplasmic reticulum membrane] -> phosphatidyl-L-serine (1-16:1, 2-18:1) [cell envelope]
   Genes: NEO1

9525. phosphatidyl-L-serine (1-16:1, 2-18:1) transport, ER membrane-cell envelope (r_3898_rvs)
   phosphatidyl-L-serine (1-16:1, 2-18:1) [cell envelope] -> phosphatidyl-L-serine (1-16:1, 2-18:1) [endoplasmic reticulum membrane]
   Genes: NEO1

9526. phosphatidyl-L-serine (1-16:1, 2-18:1) [endoplasmic reticulum membrane] SLIME rxn (r_3984)
   phosphatidyl-L-serine (1-16:1, 2-18:1) [endoplasmic reticulum membrane] -> 0.254413 C16:1 chain [cytoplasm] + 0.282467 C18:1 chain [cytoplasm] + 0.760002 phosphatidyl-L-serine backbone [endoplasmic reticulum membrane]

9527. phosphatidyl-L-serine (1-18:0, 2-18:1) transport, ER membrane-Golgi membrane (r_3819_1_fwd)
   phosphatidyl-L-serine (1-18:0, 2-18:1) [endoplasmic reticulum membrane] -> phosphatidyl-L-serine (1-18:0, 2-18:1) [Golgi membrane]
   Genes: NEO1

9528. phosphatidyl-L-serine (1-18:0, 2-18:1) transport, ER membrane-Golgi membrane (r_3819_1_rvs)
   phosphatidyl-L-serine (1-18:0, 2-18:1) [Golgi membrane] -> phosphatidyl-L-serine (1-18:0, 2-18:1) [endoplasmic reticulum membrane]
   Genes: NEO1

9529. phosphatidyl-L-serine (1-18:0, 2-18:1) transport, ER membrane-Golgi membrane (r_3819_2_fwd)
   phosphatidyl-L-serine (1-18:0, 2-18:1) [endoplasmic reticulum membrane] -> phosphatidyl-L-serine (1-18:0, 2-18:1) [Golgi membrane]
   Genes: DNF3

9530. phosphatidyl-L-serine (1-18:0, 2-18:1) transport, ER membrane-Golgi membrane (r_3819_2_rvs)
   phosphatidyl-L-serine (1-18:0, 2-18:1) [Golgi membrane] -> phosphatidyl-L-serine (1-18:0, 2-18:1) [endoplasmic reticulum membrane]
   Genes: DNF3

9531. phosphatidyl-L-serine (1-18:0, 2-18:1) transport, ER membrane-vacuolar membrane (r_3851)
   phosphatidyl-L-serine (1-18:0, 2-18:1) [endoplasmic reticulum membrane] <-> phosphatidyl-L-serine (1-18:0, 2-18:1) [vacuolar membrane]

9532. phosphatidyl-L-serine (1-18:0, 2-18:1) transport, ER membrane-cell envelope (r_3899_fwd)
   phosphatidyl-L-serine (1-18:0, 2-18:1) [endoplasmic reticulum membrane] -> phosphatidyl-L-serine (1-18:0, 2-18:1) [cell envelope]
   Genes: NEO1

9533. phosphatidyl-L-serine (1-18:0, 2-18:1) transport, ER membrane-cell envelope (r_3899_rvs)
   phosphatidyl-L-serine (1-18:0, 2-18:1) [cell envelope] -> phosphatidyl-L-serine (1-18:0, 2-18:1) [endoplasmic reticulum membrane]
   Genes: NEO1

9534. phosphatidyl-L-serine (1-18:0, 2-18:1) [endoplasmic reticulum membrane] SLIME rxn (r_3985)
   phosphatidyl-L-serine (1-18:0, 2-18:1) [endoplasmic reticulum membrane] -> 0.284483 C18:0 chain [cytoplasm] + 0.282467 C18:1 chain [cytoplasm] + 0.790072 phosphatidyl-L-serine backbone [endoplasmic reticulum membrane]

9535. phosphatidyl-L-serine (1-18:1, 2-18:1) transport, ER membrane-Golgi membrane (r_3820_1_fwd)
   phosphatidyl-L-serine (1-18:1, 2-18:1) [endoplasmic reticulum membrane] -> phosphatidyl-L-serine (1-18:1, 2-18:1) [Golgi membrane]
   Genes: NEO1

9536. phosphatidyl-L-serine (1-18:1, 2-18:1) transport, ER membrane-Golgi membrane (r_3820_1_rvs)
   phosphatidyl-L-serine (1-18:1, 2-18:1) [Golgi membrane] -> phosphatidyl-L-serine (1-18:1, 2-18:1) [endoplasmic reticulum membrane]
   Genes: NEO1

9537. phosphatidyl-L-serine (1-18:1, 2-18:1) transport, ER membrane-Golgi membrane (r_3820_2_fwd)
   phosphatidyl-L-serine (1-18:1, 2-18:1) [endoplasmic reticulum membrane] -> phosphatidyl-L-serine (1-18:1, 2-18:1) [Golgi membrane]
   Genes: DNF3

9538. phosphatidyl-L-serine (1-18:1, 2-18:1) transport, ER membrane-Golgi membrane (r_3820_2_rvs)
   phosphatidyl-L-serine (1-18:1, 2-18:1) [Golgi membrane] -> phosphatidyl-L-serine (1-18:1, 2-18:1) [endoplasmic reticulum membrane]
   Genes: DNF3

9539. phosphatidyl-L-serine (1-18:1, 2-18:1) transport, ER membrane-vacuolar membrane (r_3852)
   phosphatidyl-L-serine (1-18:1, 2-18:1) [endoplasmic reticulum membrane] <-> phosphatidyl-L-serine (1-18:1, 2-18:1) [vacuolar membrane]

9540. phosphatidyl-L-serine (1-18:1, 2-18:1) transport, ER membrane-cell envelope (r_3900_fwd)
   phosphatidyl-L-serine (1-18:1, 2-18:1) [endoplasmic reticulum membrane] -> phosphatidyl-L-serine (1-18:1, 2-18:1) [cell envelope]
   Genes: NEO1

9541. phosphatidyl-L-serine (1-18:1, 2-18:1) transport, ER membrane-cell envelope (r_3900_rvs)
   phosphatidyl-L-serine (1-18:1, 2-18:1) [cell envelope] -> phosphatidyl-L-serine (1-18:1, 2-18:1) [endoplasmic reticulum membrane]
   Genes: NEO1

9542. phosphatidyl-L-serine (1-18:1, 2-18:1) [endoplasmic reticulum membrane] SLIME rxn (r_3986)
   phosphatidyl-L-serine (1-18:1, 2-18:1) [endoplasmic reticulum membrane] -> 0.564934 C18:1 chain [cytoplasm] + 0.788056 phosphatidyl-L-serine backbone [endoplasmic reticulum membrane]

9543. Probable ATP-dependent permease (r_4174_fwd)
   cholesterol [endoplasmic reticulum] -> cholesterol [endoplasmic reticulum membrane]
   Genes: ADP1

9544. Probable ATP-dependent permease (r_4174_rvs)
   cholesterol [endoplasmic reticulum membrane] -> cholesterol [endoplasmic reticulum]
   Genes: ADP1

9545. Manganese-transporting ATPase 1 (EC 3.6.3.-) (r_4181_fwd)
   H2O [cytoplasm] + ATP [cytoplasm] + Mn(2+) [cytoplasm] -> H+ [cytoplasm] + phosphate [cytoplasm] + ADP [cytoplasm] + Mn(2+) [endoplasmic reticulum]
   Genes: SPF1

9546. Manganese-transporting ATPase 1 (EC 3.6.3.-) (r_4181_rvs)
   H+ [cytoplasm] + phosphate [cytoplasm] + ADP [cytoplasm] + Mn(2+) [endoplasmic reticulum] -> H2O [cytoplasm] + ATP [cytoplasm] + Mn(2+) [cytoplasm]
   Genes: SPF1

9547. Mn(2+) transport (r_4590_rvs)
   H+ [cytoplasm] + Mn(2+) [cytoplasm] -> H+ [extracellular] + Mn(2+) [extracellular]
   Genes: HIP1

9548. Mn(2+) transport (r_4590_fwd)
   H+ [extracellular] + Mn(2+) [extracellular] -> H+ [cytoplasm] + Mn(2+) [cytoplasm]
   Genes: HIP1

9549. Zinc transporter YKE4 (r_4194_fwd)
   Zn(2+) [cytoplasm] -> Zn(2+) [endoplasmic reticulum]
   Genes: YKE4

9550. Zinc transporter YKE4 (r_4194_rvs)
   Zn(2+) [endoplasmic reticulum] -> Zn(2+) [cytoplasm]
   Genes: YKE4

9551. Zn(2+) transport (r_4591_1_rvs)
   H+ [cytoplasm] + Zn(2+) [cytoplasm] -> H+ [extracellular] + Zn(2+) [extracellular]
   Genes: ZRT1

9552. Zn(2+) transport (r_4591_1_fwd)
   H+ [extracellular] + Zn(2+) [extracellular] -> H+ [cytoplasm] + Zn(2+) [cytoplasm]
   Genes: ZRT1

9553. Zn(2+) transport (r_4591_2_rvs)
   H+ [cytoplasm] + Zn(2+) [cytoplasm] -> H+ [extracellular] + Zn(2+) [extracellular]
   Genes: ZRT2

9554. Zn(2+) transport (r_4591_2_fwd)
   H+ [extracellular] + Zn(2+) [extracellular] -> H+ [cytoplasm] + Zn(2+) [cytoplasm]
   Genes: ZRT2

9555. Zinc transporter YKE4 (r_4195_1_fwd)
   Zn(2+) [mitochondrion] -> Zn(2+) [vacuole]
   Genes: ZRC1

9556. Zinc transporter YKE4 (r_4195_1_rvs)
   Zn(2+) [vacuole] -> Zn(2+) [mitochondrion]
   Genes: ZRC1

9557. Zinc transporter YKE4 (r_4195_2_fwd)
   Zn(2+) [mitochondrion] -> Zn(2+) [vacuole]
   Genes: COT1

9558. Zinc transporter YKE4 (r_4195_2_rvs)
   Zn(2+) [vacuole] -> Zn(2+) [mitochondrion]
   Genes: COT1

9559. Broad-range acid phosphatase DET1 (EC 3.1.3.-) (Decreased ergosterol transport protein 1) (r_4225_1_fwd)
   H2O [cytoplasm] + ATP [cytoplasm] + sterols [extracellular] -> H+ [cytoplasm] + phosphate [cytoplasm] + ADP [cytoplasm] + sterols [cytoplasm]
   Genes: DET1

9560. Broad-range acid phosphatase DET1 (EC 3.1.3.-) (Decreased ergosterol transport protein 1) (r_4225_1_rvs)
   H+ [cytoplasm] + phosphate [cytoplasm] + ADP [cytoplasm] + sterols [cytoplasm] -> H2O [cytoplasm] + ATP [cytoplasm] + sterols [extracellular]
   Genes: DET1

9561. Broad-range acid phosphatase DET1 (EC 3.1.3.-) (Decreased ergosterol transport protein 1) (r_4225_2_fwd)
   H2O [cytoplasm] + ATP [cytoplasm] + sterols [extracellular] -> H+ [cytoplasm] + phosphate [cytoplasm] + ADP [cytoplasm] + sterols [cytoplasm]
   Genes: YOL075C

9562. Broad-range acid phosphatase DET1 (EC 3.1.3.-) (Decreased ergosterol transport protein 1) (r_4225_2_rvs)
   H+ [cytoplasm] + phosphate [cytoplasm] + ADP [cytoplasm] + sterols [cytoplasm] -> H2O [cytoplasm] + ATP [cytoplasm] + sterols [extracellular]
   Genes: YOL075C

9563. Calcium-transporting ATPase 2 (EC 3.6.3.8) (Vacuolar Ca(2+)-ATPase) (r_4237)
   H2O [vacuole] + Ca(2+) [cytoplasm] + ATP [vacuole] -> H+ [vacuole] + phosphate [vacuole] + Ca(2+) [vacuole] + ADP [vacuole]
   Genes: PMC1

9564. Calcium-transporting ATPase 2 (EC 3.6.3.8) (Golgi Ca(2+)-ATPase) (r_4238)
   H2O [Golgi] + Ca(2+) [cytoplasm] + ATP [Golgi] -> H+ [Golgi] + phosphate [Golgi] + Ca(2+) [Golgi] + ADP [Golgi]
   Genes: PMR1

9565. Magnesium transporter MRS2, mitochondrial (RNA-splicing protein MRS2) (r_4327_1_fwd)
   Mg(2+) [cytoplasm] -> Mg(2+) [mitochondrion]
   Genes: MRS2

9566. Magnesium transporter MRS2, mitochondrial (RNA-splicing protein MRS2) (r_4327_1_rvs)
   Mg(2+) [mitochondrion] -> Mg(2+) [cytoplasm]
   Genes: MRS2

9567. Magnesium transporter MRS2, mitochondrial (RNA-splicing protein MRS2) (r_4327_2_fwd)
   Mg(2+) [cytoplasm] -> Mg(2+) [mitochondrion]
   Genes: MFM1

9568. Magnesium transporter MRS2, mitochondrial (RNA-splicing protein MRS2) (r_4327_2_rvs)
   Mg(2+) [mitochondrion] -> Mg(2+) [cytoplasm]
   Genes: MFM1

9569. Mg(2+) transport (r_4592_1_rvs)
   H+ [cytoplasm] + Mg(2+) [cytoplasm] -> H+ [extracellular] + Mg(2+) [extracellular]
   Genes: HIP1

9570. Mg(2+) transport (r_4592_1_fwd)
   H+ [extracellular] + Mg(2+) [extracellular] -> H+ [cytoplasm] + Mg(2+) [cytoplasm]
   Genes: HIP1

9571. Mg(2+) transport (r_4592_2_rvs)
   H+ [cytoplasm] + Mg(2+) [cytoplasm] -> H+ [extracellular] + Mg(2+) [extracellular]
   Genes: ALR1

9572. Mg(2+) transport (r_4592_2_fwd)
   H+ [extracellular] + Mg(2+) [extracellular] -> H+ [cytoplasm] + Mg(2+) [cytoplasm]
   Genes: ALR1

9573. Copper-transporting ATPase (EC 3.6.3.54) (Cu(2+)-ATPase) (r_4334)
   H2O [cytoplasm] + ATP [cytoplasm] + Cu2(+) [cytoplasm] -> H+ [cytoplasm] + phosphate [cytoplasm] + ADP [cytoplasm] + Cu2(+) [Golgi]
   Genes: CCC2

9574. Iron-sulfur clusters transporter ATM1, mitochondrial (r_4337_fwd)
   H2O [mitochondrion] + ATP [mitochondrion] + porphyrin [mitochondrion] -> H+ [mitochondrion] + phosphate [mitochondrion] + ADP [mitochondrion] + porphyrin [cytoplasm]
   Genes: ATM1

9575. Iron-sulfur clusters transporter ATM1, mitochondrial (r_4337_rvs)
   H+ [mitochondrion] + phosphate [mitochondrion] + ADP [mitochondrion] + porphyrin [cytoplasm] -> H2O [mitochondrion] + ATP [mitochondrion] + porphyrin [mitochondrion]
   Genes: ATM1

9576. Gly-Met transport via proton symport (r_4361_1_fwd)
   H+ [extracellular] + Gly-Met [extracellular] -> H+ [cytoplasm] + Gly-Met [cytoplasm]
   Genes: DAL5

9577. Gly-Met transport via proton symport (r_4361_1_rvs)
   H+ [cytoplasm] + Gly-Met [cytoplasm] -> H+ [extracellular] + Gly-Met [extracellular]
   Genes: DAL5

9578. Gly-Met transport via proton symport (r_4361_2_fwd)
   H+ [extracellular] + Gly-Met [extracellular] -> H+ [cytoplasm] + Gly-Met [cytoplasm]
   Genes: PTR2

9579. Gly-Met transport via proton symport (r_4361_2_rvs)
   H+ [cytoplasm] + Gly-Met [cytoplasm] -> H+ [extracellular] + Gly-Met [extracellular]
   Genes: PTR2

9580. Gly-Met transport via proton symport (r_4423)
   H+ [cytoplasm] + Gly-Met [cytoplasm] <-> H+ [vacuole] + Gly-Met [vacuole]

9581. ala-L-asp-L transport via proton symport (r_4387_1_fwd)
   H+ [extracellular] + Ala-Asp [extracellular] -> H+ [cytoplasm] + Ala-Asp [cytoplasm]
   Genes: DAL5

9582. ala-L-asp-L transport via proton symport (r_4387_1_rvs)
   H+ [cytoplasm] + Ala-Asp [cytoplasm] -> H+ [extracellular] + Ala-Asp [extracellular]
   Genes: DAL5

9583. ala-L-asp-L transport via proton symport (r_4387_2_fwd)
   H+ [extracellular] + Ala-Asp [extracellular] -> H+ [cytoplasm] + Ala-Asp [cytoplasm]
   Genes: PTR2

9584. ala-L-asp-L transport via proton symport (r_4387_2_rvs)
   H+ [cytoplasm] + Ala-Asp [cytoplasm] -> H+ [extracellular] + Ala-Asp [extracellular]
   Genes: PTR2

9585. ala-L-asp-L transport via proton symport (r_4431)
   H+ [cytoplasm] + Ala-Asp [cytoplasm] <-> H+ [vacuole] + Ala-Asp [vacuole]

9586. D-tagatose uptake via diffusion (r_4395_10_fwd)
   D-tagatose [extracellular] -> D-tagatose [cytoplasm]
   Genes: HXT8

9587. D-tagatose uptake via diffusion (r_4395_10_rvs)
   D-tagatose [cytoplasm] -> D-tagatose [extracellular]
   Genes: HXT8

9588. D-tagatose uptake via diffusion (r_4395_11_fwd)
   D-tagatose [extracellular] -> D-tagatose [cytoplasm]
   Genes: HXT9

9589. D-tagatose uptake via diffusion (r_4395_11_rvs)
   D-tagatose [cytoplasm] -> D-tagatose [extracellular]
   Genes: HXT9

9590. D-tagatose uptake via diffusion (r_4395_12_fwd)
   D-tagatose [extracellular] -> D-tagatose [cytoplasm]
   Genes: HXT16

9591. D-tagatose uptake via diffusion (r_4395_12_rvs)
   D-tagatose [cytoplasm] -> D-tagatose [extracellular]
   Genes: HXT16

9592. D-tagatose uptake via diffusion (r_4395_13_fwd)
   D-tagatose [extracellular] -> D-tagatose [cytoplasm]
   Genes: HXT2

9593. D-tagatose uptake via diffusion (r_4395_13_rvs)
   D-tagatose [cytoplasm] -> D-tagatose [extracellular]
   Genes: HXT2

9594. D-tagatose uptake via diffusion (r_4395_14_fwd)
   D-tagatose [extracellular] -> D-tagatose [cytoplasm]
   Genes: HXT17

9595. D-tagatose uptake via diffusion (r_4395_14_rvs)
   D-tagatose [cytoplasm] -> D-tagatose [extracellular]
   Genes: HXT17

9596. D-tagatose uptake via diffusion (r_4395_15_fwd)
   D-tagatose [extracellular] -> D-tagatose [cytoplasm]
   Genes: HXT11

9597. D-tagatose uptake via diffusion (r_4395_15_rvs)
   D-tagatose [cytoplasm] -> D-tagatose [extracellular]
   Genes: HXT11

9598. D-tagatose uptake via diffusion (r_4395_1_fwd)
   D-tagatose [extracellular] -> D-tagatose [cytoplasm]
   Genes: HXT15

9599. D-tagatose uptake via diffusion (r_4395_1_rvs)
   D-tagatose [cytoplasm] -> D-tagatose [extracellular]
   Genes: HXT15

9600. D-tagatose uptake via diffusion (r_4395_2_fwd)
   D-tagatose [extracellular] -> D-tagatose [cytoplasm]
   Genes: HXT7

9601. D-tagatose uptake via diffusion (r_4395_2_rvs)
   D-tagatose [cytoplasm] -> D-tagatose [extracellular]
   Genes: HXT7

9602. D-tagatose uptake via diffusion (r_4395_3_fwd)
   D-tagatose [extracellular] -> D-tagatose [cytoplasm]
   Genes: HXT6

9603. D-tagatose uptake via diffusion (r_4395_3_rvs)
   D-tagatose [cytoplasm] -> D-tagatose [extracellular]
   Genes: HXT6

9604. D-tagatose uptake via diffusion (r_4395_4_fwd)
   D-tagatose [extracellular] -> D-tagatose [cytoplasm]
   Genes: HXT3

9605. D-tagatose uptake via diffusion (r_4395_4_rvs)
   D-tagatose [cytoplasm] -> D-tagatose [extracellular]
   Genes: HXT3

9606. D-tagatose uptake via diffusion (r_4395_5_fwd)
   D-tagatose [extracellular] -> D-tagatose [cytoplasm]
   Genes: HXT13

9607. D-tagatose uptake via diffusion (r_4395_5_rvs)
   D-tagatose [cytoplasm] -> D-tagatose [extracellular]
   Genes: HXT13

9608. D-tagatose uptake via diffusion (r_4395_6_fwd)
   D-tagatose [extracellular] -> D-tagatose [cytoplasm]
   Genes: HXT10

9609. D-tagatose uptake via diffusion (r_4395_6_rvs)
   D-tagatose [cytoplasm] -> D-tagatose [extracellular]
   Genes: HXT10

9610. D-tagatose uptake via diffusion (r_4395_7_fwd)
   D-tagatose [extracellular] -> D-tagatose [cytoplasm]
   Genes: HXT4

9611. D-tagatose uptake via diffusion (r_4395_7_rvs)
   D-tagatose [cytoplasm] -> D-tagatose [extracellular]
   Genes: HXT4

9612. D-tagatose uptake via diffusion (r_4395_8_fwd)
   D-tagatose [extracellular] -> D-tagatose [cytoplasm]
   Genes: HXT1

9613. D-tagatose uptake via diffusion (r_4395_8_rvs)
   D-tagatose [cytoplasm] -> D-tagatose [extracellular]
   Genes: HXT1

9614. D-tagatose uptake via diffusion (r_4395_9_fwd)
   D-tagatose [extracellular] -> D-tagatose [cytoplasm]
   Genes: HXT5

9615. D-tagatose uptake via diffusion (r_4395_9_rvs)
   D-tagatose [cytoplasm] -> D-tagatose [extracellular]
   Genes: HXT5

9616. Ala-Gln transport via proton symport (r_4398_1_fwd)
   H+ [extracellular] + Ala-Gln [extracellular] -> H+ [cytoplasm] + Ala-Gln [cytoplasm]
   Genes: DAL5

9617. Ala-Gln transport via proton symport (r_4398_1_rvs)
   H+ [cytoplasm] + Ala-Gln [cytoplasm] -> H+ [extracellular] + Ala-Gln [extracellular]
   Genes: DAL5

9618. Ala-Gln transport via proton symport (r_4398_2_fwd)
   H+ [extracellular] + Ala-Gln [extracellular] -> H+ [cytoplasm] + Ala-Gln [cytoplasm]
   Genes: PTR2

9619. Ala-Gln transport via proton symport (r_4398_2_rvs)
   H+ [cytoplasm] + Ala-Gln [cytoplasm] -> H+ [extracellular] + Ala-Gln [extracellular]
   Genes: PTR2

9620. Ala-Gln transport via proton symport (r_4426)
   H+ [cytoplasm] + Ala-Gln [cytoplasm] <-> H+ [vacuole] + Ala-Gln [vacuole]

9621. L-alanyl-L-glutamate transport in via proton symport (r_4399)
   H+ [cytoplasm] + Ala-Glu [cytoplasm] <-> H+ [vacuole] + Ala-Glu [vacuole]

9622. Ala-Thr transport via proton symport (r_4401)
   H+ [cytoplasm] + Ala-Thr [cytoplasm] <-> H+ [vacuole] + Ala-Thr [vacuole]

9623. Ala-Thr transport via proton symport (extracellular to cytosol) (r_4402_1_fwd)
   H+ [extracellular] + Ala-Thr [extracellular] -> H+ [cytoplasm] + Ala-Thr [cytoplasm]
   Genes: DAL5

9624. Ala-Thr transport via proton symport (extracellular to cytosol) (r_4402_1_rvs)
   H+ [cytoplasm] + Ala-Thr [cytoplasm] -> H+ [extracellular] + Ala-Thr [extracellular]
   Genes: DAL5

9625. Ala-Thr transport via proton symport (extracellular to cytosol) (r_4402_2_fwd)
   H+ [extracellular] + Ala-Thr [extracellular] -> H+ [cytoplasm] + Ala-Thr [cytoplasm]
   Genes: PTR2

9626. Ala-Thr transport via proton symport (extracellular to cytosol) (r_4402_2_rvs)
   H+ [cytoplasm] + Ala-Thr [cytoplasm] -> H+ [extracellular] + Ala-Thr [extracellular]
   Genes: PTR2

9627. Gly-Asn transport via proton symport (extracellular to cytosol) (r_4404_1_fwd)
   H+ [extracellular] + Gly-Asn [extracellular] -> H+ [cytoplasm] + Gly-Asn [cytoplasm]
   Genes: DAL5

9628. Gly-Asn transport via proton symport (extracellular to cytosol) (r_4404_1_rvs)
   H+ [cytoplasm] + Gly-Asn [cytoplasm] -> H+ [extracellular] + Gly-Asn [extracellular]
   Genes: DAL5

9629. Gly-Asn transport via proton symport (extracellular to cytosol) (r_4404_2_fwd)
   H+ [extracellular] + Gly-Asn [extracellular] -> H+ [cytoplasm] + Gly-Asn [cytoplasm]
   Genes: PTR2

9630. Gly-Asn transport via proton symport (extracellular to cytosol) (r_4404_2_rvs)
   H+ [cytoplasm] + Gly-Asn [cytoplasm] -> H+ [extracellular] + Gly-Asn [extracellular]
   Genes: PTR2

9631. Gly-Asn transport via proton symport (r_4479)
   H+ [cytoplasm] + Gly-Asn [cytoplasm] <-> H+ [vacuole] + Gly-Asn [vacuole]

9632. L-alanyl-L-glutamate transport in via proton symport (r_4408_1_fwd)
   H+ [extracellular] + Ala-Glu [extracellular] -> H+ [cytoplasm] + Ala-Glu [cytoplasm]
   Genes: DAL5

9633. L-alanyl-L-glutamate transport in via proton symport (r_4408_1_rvs)
   H+ [cytoplasm] + Ala-Glu [cytoplasm] -> H+ [extracellular] + Ala-Glu [extracellular]
   Genes: DAL5

9634. L-alanyl-L-glutamate transport in via proton symport (r_4408_2_fwd)
   H+ [extracellular] + Ala-Glu [extracellular] -> H+ [cytoplasm] + Ala-Glu [cytoplasm]
   Genes: PTR2

9635. L-alanyl-L-glutamate transport in via proton symport (r_4408_2_rvs)
   H+ [cytoplasm] + Ala-Glu [cytoplasm] -> H+ [extracellular] + Ala-Glu [extracellular]
   Genes: PTR2

9636. Gly-Gln transport via proton symport (r_4424_1_fwd)
   H+ [extracellular] + Gly-Gln [extracellular] -> H+ [cytoplasm] + Gly-Gln [cytoplasm]
   Genes: DAL5

9637. Gly-Gln transport via proton symport (r_4424_1_rvs)
   H+ [cytoplasm] + Gly-Gln [cytoplasm] -> H+ [extracellular] + Gly-Gln [extracellular]
   Genes: DAL5

9638. Gly-Gln transport via proton symport (r_4424_2_fwd)
   H+ [extracellular] + Gly-Gln [extracellular] -> H+ [cytoplasm] + Gly-Gln [cytoplasm]
   Genes: PTR2

9639. Gly-Gln transport via proton symport (r_4424_2_rvs)
   H+ [cytoplasm] + Gly-Gln [cytoplasm] -> H+ [extracellular] + Gly-Gln [extracellular]
   Genes: PTR2

9640. Gly-Gln transport via proton symport (r_4425)
   H+ [cytoplasm] + Gly-Gln [cytoplasm] <-> H+ [vacuole] + Gly-Gln [vacuole]

9641. Ala-His transport via proton symport (r_4429_1_fwd)
   H+ [extracellular] + Ala-His [extracellular] -> H+ [cytoplasm] + Ala-His [cytoplasm]
   Genes: DAL5

9642. Ala-His transport via proton symport (r_4429_1_rvs)
   H+ [cytoplasm] + Ala-His [cytoplasm] -> H+ [extracellular] + Ala-His [extracellular]
   Genes: DAL5

9643. Ala-His transport via proton symport (r_4429_2_fwd)
   H+ [extracellular] + Ala-His [extracellular] -> H+ [cytoplasm] + Ala-His [cytoplasm]
   Genes: PTR2

9644. Ala-His transport via proton symport (r_4429_2_rvs)
   H+ [cytoplasm] + Ala-His [cytoplasm] -> H+ [extracellular] + Ala-His [extracellular]
   Genes: PTR2

9645. Ala-His transport via proton symport (r_4430)
   H+ [cytoplasm] + Ala-His [cytoplasm] <-> H+ [vacuole] + Ala-His [vacuole]

9646. Gly-Glu transport via proton symport (extracellular to cytosol) (r_4437_1_fwd)
   H+ [extracellular] + Gly-Glu [extracellular] -> H+ [cytoplasm] + Gly-Glu [cytoplasm]
   Genes: DAL5

9647. Gly-Glu transport via proton symport (extracellular to cytosol) (r_4437_1_rvs)
   H+ [cytoplasm] + Gly-Glu [cytoplasm] -> H+ [extracellular] + Gly-Glu [extracellular]
   Genes: DAL5

9648. Gly-Glu transport via proton symport (extracellular to cytosol) (r_4437_2_fwd)
   H+ [extracellular] + Gly-Glu [extracellular] -> H+ [cytoplasm] + Gly-Glu [cytoplasm]
   Genes: PTR2

9649. Gly-Glu transport via proton symport (extracellular to cytosol) (r_4437_2_rvs)
   H+ [cytoplasm] + Gly-Glu [cytoplasm] -> H+ [extracellular] + Gly-Glu [extracellular]
   Genes: PTR2

9650. Gly-Glu transport via proton symport (cytosol to vacuole) (r_4438)
   H+ [cytoplasm] + Gly-Glu [cytoplasm] <-> H+ [vacuole] + Gly-Glu [vacuole]

9651. Met-Ala transport via proton symport (extracellular to cytosol) (r_4448_1_fwd)
   H+ [extracellular] + Met-Ala [extracellular] -> H+ [cytoplasm] + Met-Ala [cytoplasm]
   Genes: DAL5

9652. Met-Ala transport via proton symport (extracellular to cytosol) (r_4448_1_rvs)
   H+ [cytoplasm] + Met-Ala [cytoplasm] -> H+ [extracellular] + Met-Ala [extracellular]
   Genes: DAL5

9653. Met-Ala transport via proton symport (extracellular to cytosol) (r_4448_2_fwd)
   H+ [extracellular] + Met-Ala [extracellular] -> H+ [cytoplasm] + Met-Ala [cytoplasm]
   Genes: PTR2

9654. Met-Ala transport via proton symport (extracellular to cytosol) (r_4448_2_rvs)
   H+ [cytoplasm] + Met-Ala [cytoplasm] -> H+ [extracellular] + Met-Ala [extracellular]
   Genes: PTR2

9655. Met-Ala transport via proton symport (cytosol to vacuole) (r_4449)
   H+ [cytoplasm] + Met-Ala [cytoplasm] <-> H+ [vacuole] + Met-Ala [vacuole]

9656. O-Phosphoryl-Ethanolamine transport in via proton symport (r_4457_fwd)
   H+ [extracellular] + O-phosphoethanolamine [extracellular] -> H+ [cytoplasm] + O-phosphoethanolamine [cytoplasm]
   Genes: DNF2

9657. O-Phosphoryl-Ethanolamine transport in via proton symport (r_4457_rvs)
   H+ [cytoplasm] + O-phosphoethanolamine [cytoplasm] -> H+ [extracellular] + O-phosphoethanolamine [extracellular]
   Genes: DNF2

9658. O-phosphoethanolamine transport (r_4606)
   H+ [cytoplasm] + O-phosphoethanolamine [cytoplasm] <-> H+ [endoplasmic reticulum] + O-phosphoethanolamine [endoplasmic reticulum]

9659. O-phosphoethanolamine transporting out er (r_4667)
   O-phosphoethanolamine [endoplasmic reticulum] -> O-phosphoethanolamine [cytoplasm]

9660. 2-deoxy-D-ribose transport (r_4468_1_fwd)
   2-deoxy-D-ribose [extracellular] -> 2-deoxy-D-ribose [cytoplasm]
   Genes: HXT7

9661. 2-deoxy-D-ribose transport (r_4468_1_rvs)
   2-deoxy-D-ribose [cytoplasm] -> 2-deoxy-D-ribose [extracellular]
   Genes: HXT7

9662. 2-deoxy-D-ribose transport (r_4468_2_fwd)
   2-deoxy-D-ribose [extracellular] -> 2-deoxy-D-ribose [cytoplasm]
   Genes: HXT4

9663. 2-deoxy-D-ribose transport (r_4468_2_rvs)
   2-deoxy-D-ribose [cytoplasm] -> 2-deoxy-D-ribose [extracellular]
   Genes: HXT4

9664. L-Citrulline transport in via proton symport (r_4469_fwd)
   H+ [extracellular] + L-citrulline [extracellular] -> H+ [cytoplasm] + L-citrulline [cytoplasm]
   Genes: GAP1

9665. L-Citrulline transport in via proton symport (r_4469_rvs)
   H+ [cytoplasm] + L-citrulline [cytoplasm] -> H+ [extracellular] + L-citrulline [extracellular]
   Genes: GAP1

9666. Ala-Leu transport via proton symport (extracellular to cytosol) (r_4471_1_fwd)
   H+ [extracellular] + Ala-Leu [extracellular] -> H+ [cytoplasm] + Ala-Leu [cytoplasm]
   Genes: DAL5

9667. Ala-Leu transport via proton symport (extracellular to cytosol) (r_4471_1_rvs)
   H+ [cytoplasm] + Ala-Leu [cytoplasm] -> H+ [extracellular] + Ala-Leu [extracellular]
   Genes: DAL5

9668. Ala-Leu transport via proton symport (extracellular to cytosol) (r_4471_2_fwd)
   H+ [extracellular] + Ala-Leu [extracellular] -> H+ [cytoplasm] + Ala-Leu [cytoplasm]
   Genes: PTR2

9669. Ala-Leu transport via proton symport (extracellular to cytosol) (r_4471_2_rvs)
   H+ [cytoplasm] + Ala-Leu [cytoplasm] -> H+ [extracellular] + Ala-Leu [extracellular]
   Genes: PTR2

9670. Ala-Leu transport via proton symport (cytosol to vacuole) (r_4472)
   H+ [cytoplasm] + Ala-Leu [cytoplasm] <-> H+ [vacuole] + Ala-Leu [vacuole]

9671. L-alanylglycine transport via proton antiport (r_4473_1_fwd)
   H+ [extracellular] + Ala-Gly [extracellular] -> H+ [cytoplasm] + Ala-Gly [cytoplasm]
   Genes: DAL5

9672. L-alanylglycine transport via proton antiport (r_4473_1_rvs)
   H+ [cytoplasm] + Ala-Gly [cytoplasm] -> H+ [extracellular] + Ala-Gly [extracellular]
   Genes: DAL5

9673. L-alanylglycine transport via proton antiport (r_4473_2_fwd)
   H+ [extracellular] + Ala-Gly [extracellular] -> H+ [cytoplasm] + Ala-Gly [cytoplasm]
   Genes: PTR2

9674. L-alanylglycine transport via proton antiport (r_4473_2_rvs)
   H+ [cytoplasm] + Ala-Gly [cytoplasm] -> H+ [extracellular] + Ala-Gly [extracellular]
   Genes: PTR2

9675. L-alanylglycine transport via proton antiport (r_4474)
   H+ [cytoplasm] + Ala-Gly [cytoplasm] <-> H+ [vacuole] + Ala-Gly [vacuole]

9676. Acetoacetate transport via diffusion (r_4493_fwd)
   acetoacetate [extracellular] -> acetoacetate [cytoplasm]
   Genes: AQR1

9677. Acetoacetate transport via diffusion (r_4493_rvs)
   acetoacetate [cytoplasm] -> acetoacetate [extracellular]
   Genes: AQR1

9678. Ca(2+) transport (r_4587_fwd)
   H+ [extracellular] + Ca(2+) [extracellular] -> H+ [cytoplasm] + Ca(2+) [cytoplasm]
   Genes: SMF1

9679. Ca(2+) transport (r_4587_rvs)
   H+ [cytoplasm] + Ca(2+) [cytoplasm] -> H+ [extracellular] + Ca(2+) [extracellular]
   Genes: SMF1

9680. Cu2(+) transport (r_4589_fwd)
   H+ [extracellular] + Cu2(+) [extracellular] -> H+ [cytoplasm] + Cu2(+) [cytoplasm]
   Genes: SMF1

9681. Cu2(+) transport (r_4589_rvs)
   H+ [cytoplasm] + Cu2(+) [cytoplasm] -> H+ [extracellular] + Cu2(+) [extracellular]
   Genes: SMF1

9682. SAM transporting into nucleus (r_4630)
   S-adenosyl-L-homocysteine [cytoplasm] -> S-adenosyl-L-homocysteine [nucleus]

9683. SAM transporting from nucleus (r_4631)
   S-adenosyl-L-homocysteine [nucleus] -> S-adenosyl-L-homocysteine [cytoplasm]

9684. CTP transporting into nucleus (r_4636)
   CTP [cytoplasm] -> CTP [nucleus]

9685. CTP transporting from nucleus (r_4637)
   CTP [nucleus] -> CTP [cytoplasm]

9686. UTP transporting into nucleus (r_4638)
   UTP [cytoplasm] -> UTP [nucleus]

9687. UTP transporting from nucleus (r_4639)
   UTP [nucleus] -> UTP [cytoplasm]

9688. M5-DLO FLippase (r_4680_fwd)
   Mannose(5)GlucoseNAc(2)-PP-dolichol [cytoplasm] -> Mannose(5)GlucoseNAc(2)-PP-dolichol [endoplasmic reticulum]
   Genes: RFT1

9689. M5-DLO FLippase (r_4680_rvs)
   Mannose(5)GlucoseNAc(2)-PP-dolichol [endoplasmic reticulum] -> Mannose(5)GlucoseNAc(2)-PP-dolichol [cytoplasm]
   Genes: RFT1

9690. r_0646_complex_formation
   YER019W_folding [cell envelope] -> r_0646_complex [cytoplasm]

9691. r_0647_complex_formation
   YER019W_folding [cell envelope] -> r_0647_complex [cytoplasm]

9692. r_0648_complex_formation
   YER019W_folding [cell envelope] -> r_0648_complex [cytoplasm]

9693. r_0649_complex_formation
   YER019W_folding [cell envelope] -> r_0649_complex [cytoplasm]

9694. r_0650_complex_formation
   YER019W_folding [cell envelope] -> r_0650_complex [cytoplasm]

9695. r_0651_complex_formation
   YER019W_folding [cell envelope] -> r_0651_complex [cytoplasm]

9696. r_0652_complex_formation
   YER019W_folding [cell envelope] -> r_0652_complex [cytoplasm]

9697. r_0653_complex_formation
   YER019W_folding [cell envelope] -> r_0653_complex [cytoplasm]

9698. r_0654_complex_formation
   YER019W_folding [cell envelope] -> r_0654_complex [cytoplasm]

9699. r_0655_complex_formation
   YER019W_folding [cell envelope] -> r_0655_complex [cytoplasm]

9700. r_2398_1_complex_formation
   YCR048W_folding [endoplasmic reticulum membrane] -> r_2398_1_complex [cytoplasm]

9701. r_2399_1_complex_formation
   YCR048W_folding [endoplasmic reticulum membrane] -> r_2399_1_complex [cytoplasm]

9702. r_2418_complex_formation
   YOR245C_folding [endoplasmic reticulum membrane] -> r_2418_complex [cytoplasm]

9703. r_2419_complex_formation
   YOR245C_folding [endoplasmic reticulum membrane] -> r_2419_complex [cytoplasm]

9704. r_2420_complex_formation
   YOR245C_folding [endoplasmic reticulum membrane] -> r_2420_complex [cytoplasm]

9705. r_2421_complex_formation
   YOR245C_folding [endoplasmic reticulum membrane] -> r_2421_complex [cytoplasm]

9706. r_2422_complex_formation
   YOR245C_folding [endoplasmic reticulum membrane] -> r_2422_complex [cytoplasm]

9707. r_2423_complex_formation
   YOR245C_folding [endoplasmic reticulum membrane] -> r_2423_complex [cytoplasm]

9708. r_2424_complex_formation
   YOR245C_folding [endoplasmic reticulum membrane] -> r_2424_complex [cytoplasm]

9709. r_2425_complex_formation
   YOR245C_folding [endoplasmic reticulum membrane] -> r_2425_complex [cytoplasm]

9710. r_2426_complex_formation
   YOR245C_folding [endoplasmic reticulum membrane] -> r_2426_complex [cytoplasm]

9711. r_2427_complex_formation
   YOR245C_folding [endoplasmic reticulum membrane] -> r_2427_complex [cytoplasm]

9712. r_2428_complex_formation
   YOR245C_folding [endoplasmic reticulum membrane] -> r_2428_complex [cytoplasm]

9713. r_2429_complex_formation
   YOR245C_folding [endoplasmic reticulum membrane] -> r_2429_complex [cytoplasm]